One subsystem of Path2Models BMID000000141113, a genome-scale metabolic model of Tetragenococcus halophilus (strain DSM 20338 / JCM 20259 / NCIMB 9735 / NBRC 12172): 5 reactions and 10 genes.
The model assigns no subsystems; reactions are grouped by the KEGG pathway of their KEGG reaction, so a group may be only a fragment of its pathway. Arrows are two-way because the pipeline did not curate directions.

- H2O + L-alanine zwitterion + NAD(+) <-> H(+) + NADH(2-) + NH4(+) + pyruvate in the intracellular. L-Alanine:NAD+ oxidoreductase (deaminating) (EC 1.4.1.1), encoded by TEH_18740 or TEH_15470 or MetaCyc_GJV6_1895_MONOMER.
- H2O + NAD(+) + L-glutamate <-> H(+) + NADH(2-) + NH4(+) + 2-oxoglutarate in the intracellular. L-glutamate:NAD+ oxidoreductase (deaminating) (EC 1.4.1.2, 1.4.1.3, 1.4.1.4), encoded by TEH_08190 or TEH_06420.
- CoA + acetyl phosphate(2-) <-> acetyl-CoA(4-) + phosphate in the intracellular. acetyl-CoA:phosphate acetyltransferase (EC 2.3.1.8), encoded by TEH_11360 or MetaCyc_GJV6_1149_MONOMER.
- taurine + (5-L-Glutamyl)-peptide <-> a peptide + 5-Glutamyl-taurine in the intracellular. (5-L-glutamyl)-peptide:taurine 5-glutamyltransferase (EC 2.3.2.2), encoded by TEH_04820.
- acetyl phosphate(2-) + ADP <-> acetate + ATP in the intracellular. ATP:acetate phosphotransferase (EC 2.7.2.1, 2.7.2.15), encoded by TEH_02440 or MetaCyc_GJV6_246_MONOMER.

Subsystem: Taurine and hypotaurine metabolism